# Biosynthesis of secondary metabolites - Chryseobacterium sp. 3008163 (part 1 of 2)
KEGG pathway chrs01110
Organism: Chryseobacterium sp. 3008163 (Prokaryotes > Bacteria > Bacteroidota > Chryseobacterium)
The steps and any description are KEGG's general ones. This genome's genes are matched to them by orthology.
Only part of this genome's gene assignments is listed here.
Class: Pathway map

[Tryptophan biosynthesis, chorismate => tryptophan (module M00023, complete in this genome)]
(1) Chorismate <=> Anthranilate. Chorismate + Ammonia <=> Anthranilate + Pyruvate + H2O (R00985, EC 4.1.3.27). Catalysed by anthranilate synthase component I: EAG08_02955; anthranilate synthase component II: EAG08_02960. Alternatively: Chorismate + L-Glutamine <=> Anthranilate + Pyruvate + L-Glutamate (R00986, EC 4.1.3.27). Catalysed by anthranilate synthase component I: EAG08_02955; anthranilate synthase component II: EAG08_02960.
(2) Anthranilate <=> N-(5-Phospho-D-ribosyl)anthranilate. N-(5-Phospho-D-ribosyl)anthranilate + Diphosphate <=> Anthranilate + 5-Phospho-alpha-D-ribose 1-diphosphate (R01073, EC 2.4.2.18). Catalysed by anthranilate phosphoribosyltransferase: trpD (EAG08_02970).
(3) N-(5-Phospho-D-ribosyl)anthranilate <=> 1-(2-Carboxyphenylamino)-1-deoxy-D-ribulose 5-phosphate (R03509, EC 5.3.1.24). Catalysed by phosphoribosylanthranilate isomerase: EAG08_02980.
(4) 1-(2-Carboxyphenylamino)-1-deoxy-D-ribulose 5-phosphate <=> Indoleglycerol phosphate. 1-(2-Carboxyphenylamino)-1-deoxy-D-ribulose 5-phosphate <=> Indoleglycerol phosphate + CO2 + H2O (R03508, EC 4.1.1.48). Catalysed by indole-3-glycerol phosphate synthase: trpC (EAG08_02975).
(5) Indoleglycerol phosphate <=> L-Tryptophan. L-Serine + Indoleglycerol phosphate <=> L-Tryptophan + D-Glyceraldehyde 3-phosphate + H2O (R02722, EC 4.2.1.20). Catalysed by tryptophan synthase alpha chain: EAG08_02995; tryptophan synthase beta chain: trpB (EAG08_02990).

[Glyoxylate cycle (module M00012, complete in this genome)]
(1) Acetyl-CoA + Oxaloacetate <=> Citrate. Citrate + CoA <=> Acetyl-CoA + H2O + Oxaloacetate (R00351, EC 2.3.3.1). Catalysed by citrate synthase: EAG08_08755.
(2) Citrate <=> cis-Aconitate. Citrate <=> cis-Aconitate + H2O (R01325, EC 4.2.1.3). Catalysed by aconitate hydratase 2 / 2-methylisocitrate dehydratase: EAG08_12770; aconitate hydratase A / 2-methylisocitrate dehydratase: EAG08_12765.
(3) cis-Aconitate <=> Isocitrate. Isocitrate <=> cis-Aconitate + H2O (R01900, EC 4.2.1.3). Catalysed by aconitate hydratase 2 / 2-methylisocitrate dehydratase: EAG08_12770; aconitate hydratase A / 2-methylisocitrate dehydratase: EAG08_12765.
(4) Isocitrate <=> Glyoxylate. Isocitrate <=> Succinate + Glyoxylate (R00479, EC 4.1.3.1). Catalysed by isocitrate/methylisocitrate lyase: aceA (EAG08_15010).
(5) Acetyl-CoA + Glyoxylate <=> (S)-Malate. (S)-Malate + CoA <=> Acetyl-CoA + H2O + Glyoxylate (R00472, EC 2.3.3.9). Catalysed by malate synthase: aceB (EAG08_15005).
(6) (S)-Malate <=> Oxaloacetate. (S)-Malate + NAD+ <=> Oxaloacetate + NADH + H+ (R00342, EC 1.1.1.37). Catalysed by malate dehydrogenase: EAG08_05700.

[Lycopene biosynthesis, geranylgeranyl-PP => lycopene (module M00097, complete in this genome)]
(1) Geranylgeranyl diphosphate <=> Prephytoene diphosphate. 2 Geranylgeranyl diphosphate <=> Diphosphate + Prephytoene diphosphate (R02065, EC 2.5.1.32). Catalysed by 15-cis-phytoene synthase: EAG08_20235.
(2) Prephytoene diphosphate <=> 15-cis-Phytoene. Prephytoene diphosphate <=> Diphosphate + 15-cis-Phytoene (R04218, EC 2.5.1.32). Catalysed by 15-cis-phytoene synthase: EAG08_20235.
(3) 15-cis-Phytoene <=> 15,9'-dicis-Phytofluene. Reaction R09653.
(4) 15,9'-dicis-Phytofluene <=> 9,15,9'-tricis-zeta-Carotene. Reaction R09654.
(5) 9,15,9'-tricis-zeta-Carotene <=> 9,9'-dicis-zeta-Carotene. Reaction R09655.
(6) 9,9'-dicis-zeta-Carotene <=> 7,9,9'-tricis-Neurosporene. Reaction R09656.
(7) 7,9,9'-tricis-Neurosporene <=> 7,9,7',9'-tetracis-Lycopene. Reaction R09658.
(8) 7,9,7',9'-tetracis-Lycopene <=> Lycopene. Reaction R07512.
(9) From the product of step 2: 15-cis-Phytoene <=> all-trans-Phytofluene. 15-cis-Phytoene + Acceptor <=> all-trans-Phytofluene + Reduced acceptor (R09692, EC 1.3.99.28, 1.3.99.29, 1.3.99.31). Catalysed by phytoene desaturase: crtI (EAG08_20240).
(10) all-trans-Phytofluene <=> all-trans-zeta-Carotene. all-trans-Phytofluene + Acceptor <=> all-trans-zeta-Carotene + Reduced acceptor (R04787, EC 1.3.99.28, 1.3.99.29, 1.3.99.31). Catalysed by phytoene desaturase: crtI.
(11) all-trans-zeta-Carotene <=> all-trans-Neurosporene. all-trans-zeta-Carotene + Reduced acceptor + Oxygen <=> all-trans-Neurosporene + 2 H2O + Acceptor (R04798, EC 1.3.99.26, 1.3.99.28, 1.3.99.31). Catalysed by phytoene desaturase: crtI.
(12) all-trans-Neurosporene <=> Lycopene. all-trans-Neurosporene + Reduced acceptor + Oxygen <=> Lycopene + Acceptor + 2 H2O (R04800, EC 1.3.99.26, 1.3.99.31). Catalysed by phytoene desaturase: crtI.

[dTDP-L-Rha biosynthesis, Glc-1P => dTDP-L-Rha (module M00793, complete in this genome)]
(1) D-Glucose 1-phosphate <=> dTDP-glucose. dTTP + D-Glucose 1-phosphate <=> Diphosphate + dTDP-glucose (R02328, EC 2.7.7.24). Catalysed by glucose-1-phosphate thymidylyltransferase: EAG08_08395, rfbA (EAG08_09345).
(2) dTDP-glucose <=> dTDP-4-oxo-6-deoxy-D-glucose. dTDP-glucose <=> dTDP-4-oxo-6-deoxy-D-glucose + H2O (R06513, EC 4.2.1.46). Catalysed by dTDP-glucose 4,6-dehydratase: rfbB (EAG08_09340).
(3) dTDP-4-oxo-6-deoxy-D-glucose <=> dTDP-4-dehydro-beta-L-rhamnose (R06514, EC 5.1.3.13). Catalysed by dTDP-4-dehydrorhamnose 3,5-epimerase: rfbC (EAG08_06065).
(4) dTDP-4-dehydro-beta-L-rhamnose <=> dTDP-L-rhamnose. dTDP-L-rhamnose + NADP+ <=> dTDP-4-dehydro-beta-L-rhamnose + NADPH + H+ (R02777, EC 1.1.1.133). Catalysed by dTDP-4-dehydrorhamnose reductase: rfbD (EAG08_13225).

[C10-C20 isoprenoid biosynthesis, bacteria (module M00364, complete in this genome)]
(1) Dimethylallyl diphosphate + Isopentenyl diphosphate <=> Geranyl diphosphate. Dimethylallyl diphosphate + Isopentenyl diphosphate <=> Diphosphate + Geranyl diphosphate (R01658, EC 2.5.1.1). Catalysed by geranylgeranyl diphosphate synthase, type II: EAG08_16810.
(2) Geranyl diphosphate + Isopentenyl diphosphate <=> trans,trans-Farnesyl diphosphate. Geranyl diphosphate + Isopentenyl diphosphate <=> Diphosphate + trans,trans-Farnesyl diphosphate (R02003, EC 2.5.1.10). Catalysed by geranylgeranyl diphosphate synthase, type II: EAG08_16810.
(3) trans,trans-Farnesyl diphosphate + Isopentenyl diphosphate <=> Geranylgeranyl diphosphate. trans,trans-Farnesyl diphosphate + Isopentenyl diphosphate <=> Diphosphate + Geranylgeranyl diphosphate (R02061, EC 2.5.1.29). Catalysed by geranylgeranyl diphosphate synthase, type II: EAG08_16810.

[Histidine biosynthesis, PRPP => histidine (module M00026, partly present)]
(1) 5-Phospho-alpha-D-ribose 1-diphosphate <=> 1-(5-Phospho-D-ribosyl)-ATP. Reaction R01071.
(2) 1-(5-Phospho-D-ribosyl)-ATP <=> Phosphoribosyl-AMP. 1-(5-Phospho-D-ribosyl)-ATP + H2O <=> Phosphoribosyl-AMP + Diphosphate (R04035, EC 3.6.1.31). Catalysed by phosphoribosyl-AMP cyclohydrolase / phosphoribosyl-ATP pyrophosphohydrolase: EAG08_21120.
(3) Phosphoribosyl-AMP <=> 5-(5-Phospho-D-ribosylaminoformimino)-1-(5-phosphoribosyl)-imidazole-4-carboxamide. Phosphoribosyl-AMP + H2O <=> 5-(5-Phospho-D-ribosylaminoformimino)-1-(5-phosphoribosyl)-imidazole-4-carboxamide (R04037, EC 3.5.4.19). Catalysed by phosphoribosyl-AMP cyclohydrolase / phosphoribosyl-ATP pyrophosphohydrolase: EAG08_21120.
(4) 5-(5-Phospho-D-ribosylaminoformimino)-1-(5-phosphoribosyl)-imidazole-4-carboxamide <=> N-(5'-Phospho-D-1'-ribulosylformimino)-5-amino-1-(5''-phospho-D-ribosyl)-4-imidazolecarboxamide (R04640, EC 5.3.1.16). Catalysed by phosphoribosylformimino-5-aminoimidazole carboxamide ribotide isomerase: hisA (EAG08_21130).
(5) N-(5'-Phospho-D-1'-ribulosylformimino)-5-amino-1-(5''-phospho-D-ribosyl)-4-imidazolecarboxamide <=> D-erythro-1-(Imidazol-4-yl)glycerol 3-phosphate. N-(5'-Phospho-D-1'-ribulosylformimino)-5-amino-1-(5''-phospho-D-ribosyl)-4-imidazolecarboxamide + L-Glutamine <=> D-erythro-1-(Imidazol-4-yl)glycerol 3-phosphate + 1-(5'-Phosphoribosyl)-5-amino-4-imidazolecarboxamide + L-Glutamate (R04558, EC 4.3.2.10). Catalysed by imidazole glycerol-phosphate synthase subunit HisF: hisF (EAG08_21125); imidazole glycerol-phosphate synthase subunit HisH: hisH (EAG08_21135).
(6) D-erythro-1-(Imidazol-4-yl)glycerol 3-phosphate <=> 3-(Imidazol-4-yl)-2-oxopropyl phosphate. D-erythro-1-(Imidazol-4-yl)glycerol 3-phosphate <=> 3-(Imidazol-4-yl)-2-oxopropyl phosphate + H2O (R03457, EC 4.2.1.19). Catalysed by imidazoleglycerol-phosphate dehydratase / histidinol-phosphatase: hisB (EAG08_21140).
(7) 3-(Imidazol-4-yl)-2-oxopropyl phosphate <=> L-Histidinol phosphate. L-Histidinol phosphate + 2-Oxoglutarate <=> 3-(Imidazol-4-yl)-2-oxopropyl phosphate + L-Glutamate (R03243, EC 2.6.1.9). Catalysed by histidinol-phosphate aminotransferase: hisC (EAG08_21145).
(8) L-Histidinol phosphate <=> L-Histidinol. L-Histidinol phosphate + H2O <=> L-Histidinol + Orthophosphate (R03013, EC 3.1.3.15). Catalysed by imidazoleglycerol-phosphate dehydratase / histidinol-phosphatase: hisB.
(9) L-Histidinol <=> L-Histidinal. L-Histidinol + NAD+ <=> L-Histidinal + NADH + H+ (R03012, EC 1.1.1.23). Catalysed by histidinol dehydrogenase: hisD (EAG08_21150).
(10) L-Histidinal <=> L-Histidine. L-Histidinal + H2O + NAD+ <=> L-Histidine + NADH + H+ (R01163, EC 1.1.1.23). Catalysed by histidinol dehydrogenase: hisD.

[Riboflavin biosynthesis, plants and bacteria, GTP => riboflavin/FMN/FAD (module M00125, partly present)]
(1) GTP <=> 2,5-Diamino-6-(5-phospho-D-ribosylamino)pyrimidin-4(3H)-one. GTP + 4 H2O <=> Formate + 2,5-Diamino-6-(5-phospho-D-ribosylamino)pyrimidin-4(3H)-one + 2 Orthophosphate (R00425, EC 3.5.4.25). Catalysed by GTP cyclohydrolase II: ribA (EAG08_03740), ribA (EAG08_08425); 3,4-dihydroxy 2-butanone 4-phosphate synthase / GTP cyclohydrolase II: ribB (EAG08_07280).
(2) 2,5-Diamino-6-(5-phospho-D-ribosylamino)pyrimidin-4(3H)-one <=> 5-Amino-6-(5'-phosphoribosylamino)uracil. 2,5-Diamino-6-(5-phospho-D-ribosylamino)pyrimidin-4(3H)-one + H2O <=> 5-Amino-6-(5'-phosphoribosylamino)uracil + Ammonia (R03459, EC 3.5.4.26). Catalysed by diaminohydroxyphosphoribosylaminopyrimidine deaminase / 5-amino-6-(5-phosphoribosylamino)uracil reductase: ribD (EAG08_07055).
(3) 5-Amino-6-(5'-phosphoribosylamino)uracil <=> 5-Amino-6-(5'-phospho-D-ribitylamino)uracil. 5-Amino-6-(5'-phospho-D-ribitylamino)uracil + NADP+ <=> 5-Amino-6-(5'-phosphoribosylamino)uracil + NADPH + H+ (R03458, EC 1.1.1.193). Catalysed by diaminohydroxyphosphoribosylaminopyrimidine deaminase / 5-amino-6-(5-phosphoribosylamino)uracil reductase: ribD.
(4) 5-Amino-6-(5'-phospho-D-ribitylamino)uracil <=> 5-Amino-6-(1-D-ribitylamino)uracil. Reaction R07280.
(5) New starting compound: D-Ribulose 5-phosphate <=> L-3,4-Dihydroxybutan-2-one 4-phosphate. D-Ribulose 5-phosphate <=> L-3,4-Dihydroxybutan-2-one 4-phosphate + Formate (R07281, EC 4.1.99.12). Catalysed by 3,4-dihydroxy 2-butanone 4-phosphate synthase / GTP cyclohydrolase II: ribB.
(6) 5-Amino-6-(1-D-ribitylamino)uracil + L-3,4-Dihydroxybutan-2-one 4-phosphate <=> 6,7-Dimethyl-8-(D-ribityl)lumazine. 5-Amino-6-(1-D-ribitylamino)uracil + L-3,4-Dihydroxybutan-2-one 4-phosphate <=> 6,7-Dimethyl-8-(D-ribityl)lumazine + 2 H2O + Orthophosphate (R04457, EC 2.5.1.78). Catalysed by 6,7-dimethyl-8-ribityllumazine synthase: EAG08_10410.
(7) 6,7-Dimethyl-8-(D-ribityl)lumazine <=> Riboflavin. 2 6,7-Dimethyl-8-(D-ribityl)lumazine <=> Riboflavin + 5-Amino-6-(1-D-ribitylamino)uracil (R00066, EC 2.5.1.9). Catalysed by riboflavin synthase: EAG08_13615.
(8) Riboflavin <=> FMN. ATP + Riboflavin <=> ADP + FMN (R00549, EC 2.7.1.26). Catalysed by riboflavin kinase / FMN adenylyltransferase: EAG08_20015.
(9) FMN <=> FAD. ATP + FMN <=> Diphosphate + FAD (R00161, EC 2.7.7.2). Catalysed by riboflavin kinase / FMN adenylyltransferase: EAG08_20015.

[Menaquinone biosynthesis, chorismate (+ polyprenyl-PP) => menaquinol (module M00116, partly present)]
(1) Chorismate <=> Isochorismate (R01717, EC 5.4.4.2). Catalysed by isochorismate synthase: EAG08_05000.
(2) Isochorismate <=> 2-Succinyl-5-enolpyruvyl-6-hydroxy-3-cyclohexene-1-carboxylate. Reaction R08165.
(3) 2-Succinyl-5-enolpyruvyl-6-hydroxy-3-cyclohexene-1-carboxylate <=> (1R,6R)-6-Hydroxy-2-succinylcyclohexa-2,4-diene-1-carboxylate. Reaction R08166.
(4) (1R,6R)-6-Hydroxy-2-succinylcyclohexa-2,4-diene-1-carboxylate <=> 2-Succinylbenzoate. 2-Succinylbenzoate + H2O <=> (1R,6R)-6-Hydroxy-2-succinylcyclohexa-2,4-diene-1-carboxylate (R04031, EC 4.2.1.113). Catalysed by o-succinylbenzoate synthase: menC (EAG08_05280).
(5) 2-Succinylbenzoate <=> 2-Succinylbenzoyl-CoA. ATP + 2-Succinylbenzoate + CoA <=> AMP + Diphosphate + 2-Succinylbenzoyl-CoA (R04030, EC 6.2.1.26). Catalysed by o-succinylbenzoate---CoA ligase: EAG08_07735.
(6) 2-Succinylbenzoyl-CoA <=> 1,4-Dihydroxy-2-naphthoyl-CoA. 2-Succinylbenzoyl-CoA <=> 1,4-Dihydroxy-2-naphthoyl-CoA + H2O (R07263, EC 4.1.3.36). Catalysed by naphthoate synthase: EAG08_19915.
(7) 1,4-Dihydroxy-2-naphthoyl-CoA <=> 1,4-Dihydroxy-2-naphthoate. 1,4-Dihydroxy-2-naphthoyl-CoA + H2O <=> 1,4-Dihydroxy-2-naphthoate + CoA (R07262, EC 3.1.2.28). Catalysed by 1,4-dihydroxy-2-naphthoyl-CoA hydrolase: EAG08_04995.
(8) 1,4-Dihydroxy-2-naphthoate + all-trans-Polyprenyl diphosphate <=> Demethylmenaquinol. all-trans-Polyprenyl diphosphate + 1,4-Dihydroxy-2-naphthoate <=> Demethylmenaquinol + Diphosphate + CO2 (R10757, EC 2.5.1.74). Catalysed by 1,4-dihydroxy-2-naphthoate polyprenyltransferase: menA (EAG08_19935).
(9) Demethylmenaquinol <=> Menaquinol. Demethylmenaquinol + S-Adenosyl-L-methionine <=> Menaquinol + S-Adenosyl-L-homocysteine (R09736, EC 2.1.1.163). Catalysed by demethylmenaquinone methyltransferase / 2-methoxy-6-polyprenyl-1,4-benzoquinol methylase: ubiE (EAG08_02830).

[Heme biosynthesis, plants and bacteria, glutamate => heme (module M00121, partly present)]
(1) L-Glutamate <=> L-Glutamyl-tRNA(Glu). Reaction R05578.
(2) L-Glutamyl-tRNA(Glu) <=> (S)-4-Amino-5-oxopentanoate. Reaction R04109.
(3) (S)-4-Amino-5-oxopentanoate <=> 5-Aminolevulinate. 5-Aminolevulinate <=> (S)-4-Amino-5-oxopentanoate (R02272, EC 5.4.3.8). Catalysed by glutamate-1-semialdehyde 2,1-aminomutase: hemL (EAG08_05490).
(4) 5-Aminolevulinate <=> Porphobilinogen. 2 5-Aminolevulinate <=> Porphobilinogen + 2 H2O (R00036, EC 4.2.1.24). Catalysed by porphobilinogen synthase: hemB (EAG08_05935).
(5) Porphobilinogen <=> Hydroxymethylbilane. 4 Porphobilinogen + H2O <=> Hydroxymethylbilane + 4 Ammonia (R00084, EC 2.5.1.61). Catalysed by hydroxymethylbilane synthase: EAG08_10275.
(6) Hydroxymethylbilane <=> Uroporphyrinogen III. Hydroxymethylbilane <=> Uroporphyrinogen III + H2O (R03165, EC 4.2.1.75). Catalysed by uroporphyrinogen-III synthase: EAG08_09865.
(7) Uroporphyrinogen III <=> Coproporphyrinogen III. Uroporphyrinogen III <=> Coproporphyrinogen III + 4 CO2 (R03197, EC 4.1.1.37). Catalysed by uroporphyrinogen decarboxylase: hemE (EAG08_10295).
(8) Coproporphyrinogen III <=> Protoporphyrinogen IX. Coproporphyrinogen III + 2 S-Adenosyl-L-methionine <=> Protoporphyrinogen IX + 2 CO2 + 2 L-Methionine + 2 5'-Deoxyadenosine (R06895, EC 1.3.98.3). Catalysed by oxygen-independent coproporphyrinogen III oxidase: hemN (EAG08_02355).
(9) Protoporphyrinogen IX => Protoporphyrin. Reaction R03222 or R09489 or R12605.
(10) Protoporphyrin <=> Heme. Protoporphyrin + Fe2+ <=> Heme + 2 H+ (R00310, EC 4.98.1.1). Catalysed by protoporphyrin/coproporphyrin ferrochelatase: EAG08_07325.

[Lysine biosynthesis, DAP aminotransferase pathway, aspartate => lysine (module M00527, partly present)]
(1) L-Aspartate <=> 4-Phospho-L-aspartate. ATP + L-Aspartate <=> ADP + 4-Phospho-L-aspartate (R00480, EC 2.7.2.4). Catalysed by aspartate kinase: EAG08_05290.
(2) 4-Phospho-L-aspartate <=> L-Aspartate 4-semialdehyde. L-Aspartate 4-semialdehyde + Orthophosphate + NADP+ <=> 4-Phospho-L-aspartate + NADPH + H+ (R02291, EC 1.2.1.11). Catalysed by aspartate-semialdehyde dehydrogenase: EAG08_09695.
(3) L-Aspartate 4-semialdehyde <=> (2S,4S)-4-Hydroxy-2,3,4,5-tetrahydrodipicolinate. L-Aspartate 4-semialdehyde + Pyruvate <=> (2S,4S)-4-Hydroxy-2,3,4,5-tetrahydrodipicolinate + H2O (R10147, EC 4.3.3.7). Catalysed by 4-hydroxy-tetrahydrodipicolinate synthase: EAG08_06245.
(4) (2S,4S)-4-Hydroxy-2,3,4,5-tetrahydrodipicolinate <=> 2,3,4,5-Tetrahydrodipicolinate. 2,3,4,5-Tetrahydrodipicolinate + NAD+ + H2O <=> (2S,4S)-4-Hydroxy-2,3,4,5-tetrahydrodipicolinate + NADH + H+ (R04198, EC 1.17.1.8). Catalysed by 4-hydroxy-tetrahydrodipicolinate reductase: dapB (EAG08_03815), dapB (EAG08_16905). Alternatively: 2,3,4,5-Tetrahydrodipicolinate + NADP+ + H2O <=> (2S,4S)-4-Hydroxy-2,3,4,5-tetrahydrodipicolinate + NADPH + H+ (R04199, EC 1.17.1.8). Catalysed by 4-hydroxy-tetrahydrodipicolinate reductase: dapB.
(5) 2,3,4,5-Tetrahydrodipicolinate <=> LL-2,6-Diaminoheptanedioate. Reaction R07613.
(6) LL-2,6-Diaminoheptanedioate <=> meso-2,6-Diaminoheptanedioate (R02735, EC 5.1.1.7). Catalysed by diaminopimelate epimerase: EAG08_02405.
(7) meso-2,6-Diaminoheptanedioate <=> L-Lysine. Reaction R00451.

[C5 isoprenoid biosynthesis, mevalonate pathway (module M00095, partly present)]
(1) Acetyl-CoA <=> Acetoacetyl-CoA. 2 Acetyl-CoA <=> CoA + Acetoacetyl-CoA (R00238, EC 2.3.1.16, 2.3.1.9). Catalysed by acetyl-CoA C-acetyltransferase: EAG08_01920, EAG08_01930, EAG08_19775; acetyl-CoA acyltransferase: EAG08_00010, EAG08_21390.
(2) Acetoacetyl-CoA + Acetyl-CoA <=> (S)-3-Hydroxy-3-methylglutaryl-CoA. (S)-3-Hydroxy-3-methylglutaryl-CoA + CoA <=> Acetyl-CoA + H2O + Acetoacetyl-CoA (R01978, EC 2.3.3.10). Catalysed by hydroxymethylglutaryl-CoA synthase: EAG08_05395.
(3) (S)-3-Hydroxy-3-methylglutaryl-CoA <=> (R)-Mevalonate. Reaction R02082.
(4) (R)-Mevalonate <=> (R)-5-Phosphomevalonate. ATP + (R)-Mevalonate <=> ADP + (R)-5-Phosphomevalonate (R02245, EC 2.7.1.36). Catalysed by mevalonate kinase: EAG08_19790.
(5) (R)-5-Phosphomevalonate <=> (R)-5-Diphosphomevalonate. Reaction R03245.
(6) (R)-5-Diphosphomevalonate <=> Isopentenyl diphosphate. ATP + (R)-5-Diphosphomevalonate <=> ADP + Orthophosphate + Isopentenyl diphosphate + CO2 (R01121, EC 4.1.1.33). Catalysed by diphosphomevalonate decarboxylase: EAG08_16485.
(7) Isopentenyl diphosphate <=> Dimethylallyl diphosphate (R01123, EC 5.3.3.2). Catalysed by isopentenyl-diphosphate Delta-isomerase: EAG08_02760.

[Pantothenate biosynthesis, valine/L-aspartate => pantothenate (module M00119, partly present)]
(1) L-Valine <=> 3-Methyl-2-oxobutanoic acid. L-Valine + 2-Oxoglutarate <=> 3-Methyl-2-oxobutanoic acid + L-Glutamate (R01214, EC 2.6.1.42). Catalysed by branched-chain amino acid aminotransferase: EAG08_20320.
(2) 3-Methyl-2-oxobutanoic acid <=> 2-Dehydropantoate. 5,10-Methylenetetrahydrofolate + 3-Methyl-2-oxobutanoic acid + H2O <=> Tetrahydrofolate + 2-Dehydropantoate (R01226, EC 2.1.2.11). Catalysed by 3-methyl-2-oxobutanoate hydroxymethyltransferase: panB (EAG08_12725).
(3) 2-Dehydropantoate <=> (R)-Pantoate. Reaction R02472.
(4) New starting compound: L-Aspartate <=> beta-Alanine. L-Aspartate <=> beta-Alanine + CO2 (R00489, EC 4.1.1.11). Catalysed by aspartate 1-decarboxylase: EAG08_15205.
(5) (R)-Pantoate + beta-Alanine <=> Pantothenate. ATP + (R)-Pantoate + beta-Alanine <=> AMP + Diphosphate + Pantothenate (R02473, EC 6.3.2.1). Catalysed by pantoate--beta-alanine ligase: EAG08_15535.

[Ornithine-ammonia cycle (module M00978, partly present)]
(1) Ammonia <=> L-Glutamine. ATP + L-Glutamate + Ammonia <=> ADP + Orthophosphate + L-Glutamine (R00253, EC 6.3.1.2). Catalysed by glutamine synthetase: EAG08_10230.
(2) L-Glutamine <=> Carbamoyl phosphate. 2 ATP + L-Glutamine + HCO3- + H2O <=> 2 ADP + Orthophosphate + L-Glutamate + Carbamoyl phosphate (R00575, EC 6.3.5.5). Catalysed by carbamoyl-phosphate synthase large subunit: EAG08_02165; carbamoyl-phosphate synthase small subunit: EAG08_02170.
(3) Carbamoyl phosphate <=> L-Citrulline. Reaction R01398.
(4) L-Citrulline <=> N-(L-Arginino)succinate. ATP + L-Citrulline + L-Aspartate <=> AMP + Diphosphate + N-(L-Arginino)succinate (R01954, EC 6.3.4.5). Catalysed by argininosuccinate synthase: argG (EAG08_02225).
(5) N-(L-Arginino)succinate <=> L-Arginine. N-(L-Arginino)succinate <=> Fumarate + L-Arginine (R01086, EC 4.3.2.1). Catalysed by argininosuccinate lyase: argH (EAG08_02190).
(6) L-Arginine <=> CO2 + Ammonia. Reaction R13308.

[Phenylalanine biosynthesis, chorismate => phenylpyruvate => phenylalanine (module M00024, partly present)]
(1) Chorismate <=> Prephenate (R01715, EC 5.4.99.5). Catalysed by chorismate mutase: EAG08_20275.
(2) Prephenate <=> Phenylpyruvate. Prephenate <=> Phenylpyruvate + H2O + CO2 (R01373, EC 4.2.1.51). Catalysed by prephenate dehydratase: pheA (EAG08_02500).
(3) Phenylpyruvate <=> L-Phenylalanine. L-Phenylalanine + 2-Oxoglutarate <=> Phenylpyruvate + L-Glutamate (R00694, EC 2.6.1.1, 2.6.1.9). Catalysed by aspartate aminotransferase: EAG08_14920, EAG08_19975, EAG08_20455; histidinol-phosphate aminotransferase: hisC.

[Trehalose biosynthesis, D-glucose-1P => trehalose (module M00565, partly present)]
(1) D-Glucose 1-phosphate <=> ADP-glucose. ATP + D-Glucose 1-phosphate <=> Diphosphate + ADP-glucose (R00948, EC 2.7.7.27). Catalysed by glucose-1-phosphate adenylyltransferase: EAG08_19495.
(2) ADP-glucose <=> Amylose. ADP-glucose + Amylose <=> ADP + Amylose (R02421, EC 2.4.1.21). Catalysed by starch synthase: EAG08_15540, EAG08_19490.
(3) Amylose <=> Starch (R02110, EC 2.4.1.18). Catalysed by 1,4-alpha-glucan branching enzyme: glgB (EAG08_19485).
(4) Starch <=> Maltodextrin. Reaction R11261.
(5) Maltodextrin <=> 1-alpha-D-[(1->4)-alpha-D-Glucosyl](n-1)-alpha-D-glucopyranoside. Reaction R01824.
(6) 1-alpha-D-[(1->4)-alpha-D-Glucosyl](n-1)-alpha-D-glucopyranoside <=> alpha,alpha-Trehalose. Reaction R11256.

[Zeaxanthin biosynthesis, lycopene => beta-carotene => zeaxanthin (module M01045, partly present)]
(1) Lycopene <=> gamma-Carotene. Reaction R05341.
(2) gamma-Carotene <=> beta-Carotene. Reaction R03824.
(3) beta-Carotene <=> beta-Cryptoxanthin. beta-Carotene + 2 Reduced ferredoxin + H+ + Oxygen <=> beta-Cryptoxanthin + 2 Oxidized ferredoxin + H2O (R07558, EC 1.14.15.24). Catalysed by beta-carotene 3-hydroxylase: EAG08_20225.
(4) beta-Cryptoxanthin <=> Zeaxanthin. beta-Cryptoxanthin + 2 Reduced ferredoxin + H+ + Oxygen <=> Zeaxanthin + 2 Oxidized ferredoxin + H2O (R07559, EC 1.14.15.24). Catalysed by beta-carotene 3-hydroxylase: EAG08_20225.

[Further reactions]
Delta7-Avenasterol <=> 5-Dehydroavenasterol. Delta7-Avenasterol + 2 Ferrocytochrome b5 + Oxygen + 2 H+ <=> 5-Dehydroavenasterol + 2 Ferricytochrome b5 + 2 H2O (R07486, EC 1.14.19.20). Catalysed by Delta7-sterol 5-desaturase: EAG08_09795.
Episterol <=> 5-Dehydroepisterol. Episterol + 2 Ferrocytochrome b5 + Oxygen + 2 H+ <=> 5-Dehydroepisterol + 2 Ferricytochrome b5 + 2 H2O (R07491, EC 1.14.19.20). Catalysed by Delta7-sterol 5-desaturase: EAG08_09795.
3-Oxo-OPC8-CoA <=> OPC6-CoA. OPC6-CoA + Acetyl-CoA <=> CoA + 3-Oxo-OPC8-CoA (R07891, EC 2.3.1.16). Catalysed by acetyl-CoA acyltransferase: EAG08_00010, EAG08_21390.
3-Oxo-OPC6-CoA <=> OPC4-CoA. OPC4-CoA + Acetyl-CoA <=> CoA + 3-Oxo-OPC6-CoA (R07895, EC 2.3.1.16). Catalysed by acetyl-CoA acyltransferase: EAG08_00010, EAG08_21390.
3-Oxo-OPC4-CoA <=> (+)-7-Isojasmonic acid CoA. (+)-7-Isojasmonic acid CoA + Acetyl-CoA <=> CoA + 3-Oxo-OPC4-CoA (R07899, EC 2.3.1.16). Catalysed by acetyl-CoA acyltransferase: EAG08_00010, EAG08_21390.
(S)-3-Hydroxy-3-methylglutaryl-CoA <=> (R)-Mevalonate. (R)-Mevalonate + CoA + 2 NAD+ <=> (S)-3-Hydroxy-3-methylglutaryl-CoA + 2 NADH + 2 H+ (R02081, EC 1.1.1.88). Catalysed by hydroxymethylglutaryl-CoA reductase: EAG08_07645.
(S)-3-Methyl-2-oxopentanoic acid <=> L-Isoleucine. L-Isoleucine + 2-Oxoglutarate <=> (S)-3-Methyl-2-oxopentanoic acid + L-Glutamate (R02199, EC 2.6.1.42). Catalysed by branched-chain amino acid aminotransferase: EAG08_20320.
Hydrogen peroxide <=> Oxygen. 2 Hydrogen peroxide <=> Oxygen + 2 H2O (R00009, EC 1.11.1.6). Catalysed by catalase: EAG08_04915, EAG08_12835.
Glycine <=> L-Serine. 5,10-Methylenetetrahydrofolate + Glycine + H2O <=> Tetrahydrofolate + L-Serine (R00945, EC 2.1.2.1). Catalysed by glycine hydroxymethyltransferase: EAG08_06185.
Hydroxypyruvate <=> D-Glycerate. D-Glycerate + NAD+ <=> Hydroxypyruvate + NADH + H+ (R01388, EC 1.1.1.26). Catalysed by glyoxylate reductase: EAG08_18240.
Glycine <=> Ammonia. Glycine + Tetrahydrofolate + NAD+ <=> 5,10-Methylenetetrahydrofolate + Ammonia + CO2 + NADH + H+ (R01221, EC 1.4.1.27). Catalysed by glycine cleavage system P protein (glycine dehydrogenase): gcvP (EAG08_18560); dihydrolipoyl dehydrogenase: lpdA (EAG08_01925), lpdA (EAG08_04560), lpdA (EAG08_19290); glycine cleavage system T protein (aminomethyltransferase): gcvT (EAG08_02770), gcvT (EAG08_17465).
2-Methoxy-6-all-trans-polyprenyl-1,4-benzoquinol <=> 5-Methoxy-2-methyl-3-(all-trans-polyprenyl)benzene-1,4-diol. S-Adenosyl-L-methionine + 2-Methoxy-6-all-trans-polyprenyl-1,4-benzoquinol <=> S-Adenosyl-L-homocysteine + 5-Methoxy-2-methyl-3-(all-trans-polyprenyl)benzene-1,4-diol (R09737, EC 2.1.1.201). Catalysed by demethylmenaquinone methyltransferase / 2-methoxy-6-polyprenyl-1,4-benzoquinol methylase: ubiE.
D-Fructose 6-phosphate <=> D-Mannose 6-phosphate. D-Mannose 6-phosphate <=> D-Fructose 6-phosphate (R00772, EC 5.3.1.8). Catalysed by mannose-6-phosphate isomerase: EAG08_13560.
D-Mannose 6-phosphate <=> D-Mannose 1-phosphate (R01818, EC 5.4.2.8). Catalysed by phosphomannomutase: glmM (EAG08_11405).
D-Mannose 1-phosphate <=> GDP-mannose. GTP + D-Mannose 1-phosphate <=> Diphosphate + GDP-mannose (R00885, EC 2.7.7.13). Catalysed by mannose-1-phosphate guanylyltransferase: EAG08_10895.
Indoleglycerol phosphate <=> Indole. Indoleglycerol phosphate <=> Indole + D-Glyceraldehyde 3-phosphate (R02340, EC 4.2.1.20). Catalysed by tryptophan synthase alpha chain: EAG08_02995; tryptophan synthase beta chain: trpB.
L-Methionine <=> S-Adenosyl-L-methionine. Orthophosphate + Diphosphate + S-Adenosyl-L-methionine <=> ATP + L-Methionine + H2O (R00177, EC 2.5.1.6). Catalysed by S-adenosylmethionine synthetase: EAG08_12845.
2-Dehydro-3-deoxy-D-arabino-heptonate 7-phosphate <=> 3-Dehydroquinate. 2-Dehydro-3-deoxy-D-arabino-heptonate 7-phosphate <=> 3-Dehydroquinate + Orthophosphate (R03083, EC 4.2.3.4). Catalysed by 3-dehydroquinate synthase: aroB (EAG08_20550).
3-Dehydroquinate <=> 3-Dehydroshikimate. 3-Dehydroquinate <=> 3-Dehydroshikimate + H2O (R03084, EC 4.2.1.10). Catalysed by 3-dehydroquinate dehydratase II: EAG08_09260.
Shikimate 3-phosphate <=> 5-O-(1-Carboxyvinyl)-3-phosphoshikimate. Phosphoenolpyruvate + Shikimate 3-phosphate <=> Orthophosphate + 5-O-(1-Carboxyvinyl)-3-phosphoshikimate (R03460, EC 2.5.1.19). Catalysed by 3-phosphoshikimate 1-carboxyvinyltransferase: EAG08_13315.
5-O-(1-Carboxyvinyl)-3-phosphoshikimate <=> Chorismate. 5-O-(1-Carboxyvinyl)-3-phosphoshikimate <=> Chorismate + Orthophosphate (R01714, EC 4.2.3.5). Catalysed by chorismate synthase: EAG08_07460.
L-Serine <=> O-Acetyl-L-serine. L-Serine + Acetyl-CoA <=> O-Acetyl-L-serine + CoA (R00586, EC 2.3.1.30). Catalysed by serine O-acetyltransferase: EAG08_09560.
alpha-Carotene <=> Zeinoxanthin. alpha-Carotene + 2 Reduced ferredoxin + H+ + Oxygen <=> Zeinoxanthin + 2 Oxidized ferredoxin + H2O (R07530, EC 1.14.15.24). Catalysed by beta-carotene 3-hydroxylase: EAG08_20225.
Canthaxanthin <=> Phoenicoxanthin. Canthaxanthin + 2 Reduced ferredoxin + H+ + Oxygen <=> Phoenicoxanthin + 2 Oxidized ferredoxin + H2O (R07568, EC 1.14.15.24). Catalysed by beta-carotene 3-hydroxylase: EAG08_20225.
Phoenicoxanthin <=> Astaxanthin. Phoenicoxanthin + 2 Reduced ferredoxin + H+ + Oxygen <=> Astaxanthin + 2 Oxidized ferredoxin + H2O (R07572, EC 1.14.15.24). Catalysed by beta-carotene 3-hydroxylase: EAG08_20225.
L-Arogenate <=> L-Phenylalanine. L-Arogenate <=> L-Phenylalanine + H2O + CO2 (R00691, EC 4.2.1.51). Catalysed by prephenate dehydratase: pheA.
trans,trans-Farnesyl diphosphate <=> di-trans,poly-cis-Undecaprenyl diphosphate. trans,trans-Farnesyl diphosphate + 8 Isopentenyl diphosphate <=> di-trans,poly-cis-Undecaprenyl diphosphate + 8 Diphosphate (R06447, EC 2.5.1.31). Catalysed by undecaprenyl diphosphate synthase: uppS (EAG08_13200).
trans,trans-Farnesyl diphosphate <=> all-trans-Octaprenyl diphosphate. trans,trans-Farnesyl diphosphate + 5 Isopentenyl diphosphate <=> all-trans-Octaprenyl diphosphate + 5 Diphosphate (R09248, EC 2.5.1.90). Catalysed by octaprenyl-diphosphate synthase: EAG08_04660.
Acetyl-CoA <=> Malonyl-CoA. ATP + Acetyl-CoA + HCO3- <=> ADP + Orthophosphate + Malonyl-CoA (R00742, EC 6.4.1.2). Catalysed by acetyl-CoA carboxylase, biotin carboxylase subunit: accC (EAG08_13590); acetyl-CoA carboxylase carboxyl transferase subunit alpha: EAG08_13545; acetyl-CoA carboxylase carboxyl transferase subunit beta: accD (EAG08_10815); acetyl-CoA carboxylase biotin carboxyl carrier protein: accB (EAG08_13595).
